One subsystem of ecoli_k12_genome (kshitijtandon/fisabio-gapseq-workshop), a genome-scale metabolic model of an organism or community that the file does not name: 4 reactions and 4 genes.

- ATP + Nicotinamide ribonucleotide <-> PPi + NAD in the cytosol. ATP:nicotinamide-nucleotide adenylyltransferase (EC 2.7.7.1), encoded by NP_415172.1 or NP_418807.4.
- H+ + PRPP + Quinolinate -> PPi + CO2 + Nicotinate ribonucleotide in the cytosol. Nicotinate-nucleotide:pyrophosphate phosphoribosyltransferase (carboxylating) (EC 2.4.2.19), encoded by NP_414651.1.
- ATP + Nicotinate ribonucleotide <-> PPi + Deamido-NAD in the cytosol. ATP:nicotinamide-nucleotide adenylyltransferase (EC 2.7.7.1), encoded by NP_415172.1 or NP_418807.4.
- NH3 + ATP + Deamido-NAD -> PPi + 2 H+ + NAD + AMP in the cytosol. deamido-NAD+:ammonia ligase (AMP-forming) (EC 6.3.1.5), encoded by NP_416254.1.

Subsystem: NAD biosynthesis from 2-amino-3-carboxymuconate semialdehyde